One subsystem of KBase model GCF_001447335.1, a genome-scale metabolic model of Aeromonas schubertii: 13 reactions and 12 genes.
The model file names no subsystems; reactions are grouped by the subsystem or pathway that their identifiers have in BiGG, VMH, KEGG or MetaCyc, so a group may be only a fragment of its pathway.

reaction | equation | compartment | EC | gene rule | PMID
ATP:D-ribose 5-phosphotransferase | ATP + D-Ribose ⇌ ADP + H+ + ribose-5-phosphate | cytosol | 2.7.1.15 | WL1483_RS11275 | -
D-ribose-5-phosphate aldose-ketose-isomerase | ribose-5-phosphate ⇌ D-Ribulose5-phosphate | cytosol | 5.3.1.6 | WL1483_RS06530 | -
D-Ribulose-5-phosphate 3-epimerase | D-Ribulose5-phosphate ⇌ D-Xylulose5-phosphate | cytosol | 5.1.3.1 | WL1483_RS02880 | -
Sedoheptulose-7-phosphate:D-glyceraldehyde-3-phosphate glycolaldehyde transferase | Glyceraldehyde3-phosphate + Sedoheptulose7-phosphate ⇌ ribose-5-phosphate + D-Xylulose5-phosphate | cytosol | 2.2.1.1 | WL1483_RS03565 | -
ATP:D-ribose-5-phosphate diphosphotransferase | ATP + ribose-5-phosphate ⇌ AMP + H+ + PRPP | cytosol | 2.7.6.1 | WL1483_RS03125 | -
D-Ribose 1,5-phosphomutase | Ribose 1-phosphate ⇌ ribose-5-phosphate | cytosol | 5.4.2.2, 5.4.2.7 | WL1483_RS18080 | -
2-Deoxy-D-ribose 1-phosphate 1,5-phosphomutase | deoxyribose-1-phosphate ⇌ deoxyribose-5-phosphate | cytosol | 5.4.2.7 | WL1483_RS18080 | -
2-deoxy-D-ribose-5-phosphate acetaldehyde-lyase (D-glyceraldehyde-3-phosphate-forming) | deoxyribose-5-phosphate ⇌ Acetaldehyde + Glyceraldehyde3-phosphate | cytosol | 4.1.2.4 | WL1483_RS18090 | -
2-dehydro-3-deoxy-D-gluconate-6-phosphate D-glyceraldehyde-3-phosphate-lyase | 2-Keto-3-deoxy-6-phosphogluconate ⇌ Pyruvate + Glyceraldehyde3-phosphate | cytosol | 4.1.2.-, 4.1.2.14 | WL1483_RS19525 | -
sedoheptulose-7-phosphate:D-glyceraldehyde-3-phosphate glyceronetransferase | Glyceraldehyde3-phosphate + Sedoheptulose7-phosphate ⇌ D-fructose-6-phosphate + D-Erythrose4-phosphate | cytosol | 2.2.1.2 | WL1483_RS08210 and WL1483_RS03485 | -
Deoxyribokinase | ADP + H+ + deoxyribose-5-phosphate ⇌ ATP + Thyminose | cytosol | 2.7.1.15 | WL1483_RS11275 | -
ATP:D-Gluconate 6-phosphotransferase | ATP + GLCN ⇌ ADP + H+ + 6-Phospho-D-gluconate | cytosol | 2.7.1.12 | WL1483_RS19515 | -
6-Phospho-D-gluconate hydro-lyase(2-dehydro-3-deoxy-6-phospho-D-gluconate-forming) | 6-Phospho-D-gluconate → H2O + 2-Keto-3-deoxy-6-phosphogluconate | cytosol | 4.2.1.12 | WL1483_RS19520 | -

Genes: WL1483_RS19525, WL1483_RS06530, WL1483_RS11275, WL1483_RS19520, WL1483_RS02880, WL1483_RS08210, WL1483_RS03485, WL1483_RS18080, WL1483_RS18090, WL1483_RS03125, WL1483_RS03565, WL1483_RS19515

Subsystem: Pentose phosphate pathway